Phycisphaera-mikurensis (paromita98/RECONSTRUCTION-OF-GENOME-SCALE-METABOLIC-MODEL): starch degradation I
Organism: Phycisphaera mikurensis
5 reactions and 2 genes.

reaction | equation | compartment | EC | gene rule | PMID
sucrose glucohydrolase | H2O + Sucrose -> D-Glucose + D-Fructose | cytosol | 3.2.1.26, 3.2.1.48 | NC_017080_1_1105385_1106281 | -
alpha or beta glcosidase (acting on maltotridecaose) | Maltotridecaose-e0 + 6 H2O -> D-Glucose + 6 Maltose | extracellular space | 3.2.1.1 | NC_017080_1_133262_134767 | -
alpha or beta glcosidase (acting on maltooctaose) | 3 H2O + Maltooctaose-e0 -> 4 Maltose | extracellular space | 3.2.1.1 | NC_017080_1_133262_134767 | -
alpha or beta glcosidase (acting on maltohexose) | 2 H2O + Maltohexaose-e0 -> 3 Maltose | extracellular space | 3.2.1.1 | NC_017080_1_133262_134767 | -
alpha or beta glcosidase (acting on maltoundecaose) | 5 H2O + Maltoundecaose-e0 -> D-Glucose + 5 Maltose | extracellular space | 3.2.1.1 | NC_017080_1_133262_134767 | -